Porphyrin and chlorophyll metabolism in Arabidopsis thaliana
Subsystem of manualGapfilling (sysbiolux/ISB705MetabolicNetworkModeling), a genome-scale metabolic model of Arabidopsis thaliana. It holds 24 reactions and 24 genes.

1. phytochromobilin:ferredoxin oxidoreductase, chloroplast / phytochromobilin synthase (HY2) (R03678_c)
   Biliverdin + Reduced ferredoxin → (3Z)-Phytochromobilin + Oxidized ferredoxin  (unknownCompartment3)
   Genes: HY2
   Note: GENE_LIST: AT3G09150
Gene Name:
Enzyme Name: phytochromobilin:ferredoxin oxidoreductase, chloroplast / phytochromobilin synthase (HY2)
EC: 1.3.7.4

2. uroporphyrinogen decarboxylase, putative / UPD, putative (R04972_c)
   Uroporphyrinogen I → 4 CO2_c + Coproporphyrinogen I  (unknownCompartment3)
   Note: GENE_LIST:
Gene Name:
Enzyme Name: uroporphyrinogen decarboxylase, putative / UPD, putative
EC: 4.1.1.37

3. porphobilinogen synthase, putative / delta-aminolevulinic acid dehydratase, putative (R00036_c)
   2 5-Aminolevulinate → 2 H2O_c + Porphobilinogen  (unknownCompartment3)
   Genes: hemb2 or HEMB1
   Note: GENE_LIST: AT1G44318 AT1G69740
Gene Name:
Enzyme Name: porphobilinogen synthase, putative / delta-aminolevulinic acid dehydratase, putative
EC: 4.2.1.24

4. hydroxymethylbilane synthase (porphobilinogen deaminase, chloroplast) (pre-uroporphyrinogen synthase) (R00084_c)
   H2O_c + 4 Porphobilinogen → Hydroxymethylbilane + 4 NH3_c  (unknownCompartment3)
   Genes: HEMC
   Note: GENE_LIST: AT5G08280
Gene Name:
Enzyme Name: hydroxymethylbilane synthase (porphobilinogen deaminase, chloroplast) (pre-uroporphyrinogen synthase)
EC: 2.5.1.61

5. 4.2.1.75 (R03165_c)
   Hydroxymethylbilane → H2O_c + Uroporphyrinogen III  (unknownCompartment3)
   Note: GENE_LIST:
Gene Name:
Enzyme Name: 4.2.1.75
EC:

6. magnesium-chelatase subunit chlD, chloroplast, putative / Mg-protoporphyrin IX chelatase, putative (CHLD) (R03877_c)
   ATP_c + H2O_c + Magnesium + Protoporphyrin → ADP_c + 2 H+_c + Magnesium protoporphyrin + Orthophosphate_c  (unknownCompartment3)
   Genes: ALB1 or CHLI1 or GUN5
   Note: GENE_LIST: AT1G08520 AT4G18480 AT5G13630
Gene Name:
Enzyme Name: magnesium-chelatase subunit chlD, chloroplast, putative / Mg-protoporphyrin IX chelatase, putative (CHLD)
EC: 6.6.1.1

7. protochlorophyllide reductase C, chloroplast / PCR C / NADPH-protochlorophyllide oxidoreductase C (PORC) (R03845_c)
   H+_c + NADPH + Protochlorophyllide → Chlorophyllide + NADP+  (unknownCompartment3)
   Note: GENE_LIST:
Gene Name:
Enzyme Name: protochlorophyllide reductase C, chloroplast / PCR C / NADPH-protochlorophyllide oxidoreductase C (PORC)
EC: 1.3.1.33

8. chlorophyll synthetase, putative (R06284_c)
   Chlorophyllide + Phytyl diphosphate → Chlorophyll a_c + Pyrophosphate_c  (unknownCompartment3)
   Genes: G4
   Note: GENE_LIST: AT3G51820
Gene Name:
Enzyme Name: chlorophyll synthetase, putative
EC: 2.5.1.62

9. coronatine-responsive protein / coronatine-induced protein 1 (CORI1) (R05618_c)
   Chlorophyll a_c + H2O_c → Chlorophyllide + Phytol  (unknownCompartment3)
   Genes: CLH1 or CLH2
   Note: GENE_LIST: AT1G19670 AT5G43860
Gene Name:
Enzyme Name: coronatine-responsive protein / coronatine-induced protein 1 (CORI1)
EC: 3.1.1.14

10. glutamyl-tRNA reductase 2 / GluTR (HEMA2) (R04109_c)
   H+_c + L-Glutamyl-tRNA(Glu)_c + NADPH → (S)-4-Amino-5-oxopentanoate + NADP+ + tRNA(Glu)_c  (unknownCompartment3)
   Genes: HEMA2 or HEMA1 or HEMA3
   Note: GENE_LIST: AT1G09940 AT1G58290 AT2G31250
Gene Name:
Enzyme Name: glutamyl-tRNA reductase 2 / GluTR (HEMA2)
EC: 1.2.1.70

11. glutamate-1-semialdehyde 2,1-aminomutase 2 (GSA 2) / glutamate-1-semialdehyde aminotransferase 2 (GSA-AT 2) (R02272_c)
   (S)-4-Amino-5-oxopentanoate → 5-Aminolevulinate  (unknownCompartment3)
   Genes: GSA2 or GSA1
   Note: GENE_LIST: AT3G48730 AT5G63570
Gene Name:
Enzyme Name: glutamate-1-semialdehyde 2,1-aminomutase 2 (GSA 2) / glutamate-1-semialdehyde aminotransferase 2 (GSA-AT 2)
EC: 5.4.3.8

12. dicarboxylate diiron protein, putative (Crd1) (R06265_c)
   H+_c + Magnesium protoporphyrin monomethyl ester + NADPH + Oxygen_c ⇌ 13(1)-Hydroxy-magnesium-protoporphyrin IX 13-monomethyl ester + H2O_c + NADP+  (unknownCompartment3)
   Genes: CRD1
   Note: GENE_LIST: AT3G56940
Gene Name:
Enzyme Name: dicarboxylate diiron protein, putative (Crd1)
EC: 1.14.13.81

13. dicarboxylate diiron protein, putative (Crd1) (R06266_c)
   13(1)-Hydroxy-magnesium-protoporphyrin IX 13-monomethyl ester + H+_c + NADPH + Oxygen_c ⇌ 13(1)-Oxo-magnesium-protoporphyrin IX 13-monomethyl ester + 2 H2O_c + NADP+  (unknownCompartment3)
   Genes: CRD1
   Note: GENE_LIST: AT3G56940
Gene Name:
Enzyme Name: dicarboxylate diiron protein, putative (Crd1)
EC: 1.14.13.81

14. dicarboxylate diiron protein, putative (Crd1) (R06267_c)
   13(1)-Oxo-magnesium-protoporphyrin IX 13-monomethyl ester + H+_c + NADPH + Oxygen_c ⇌ Divinylprotochlorophyllide + 2 H2O_c + NADP+  (unknownCompartment3)
   Genes: CRD1
   Note: GENE_LIST: AT3G56940
Gene Name:
Enzyme Name: dicarboxylate diiron protein, putative (Crd1)
EC: 1.14.13.81

15. protochlorophyllide reductase C, chloroplast / PCR C / NADPH-protochlorophyllide oxidoreductase C (PORC) (R06286_c)
   Divinylprotochlorophyllide + H+_c + NADPH → Divinyl chlorophyllide a + NADP+  (unknownCompartment3)
   Note: GENE_LIST:
Gene Name:
Enzyme Name: protochlorophyllide reductase C, chloroplast / PCR C / NADPH-protochlorophyllide oxidoreductase C (PORC)
EC: 1.3.1.33

16. magnesium-protoporphyrin O-methyltransferase, putative / magnesium-protoporphyrin IX methyltransferase, putative (R04237_c)
   Magnesium protoporphyrin + S-Adenosyl-L-methionine → Magnesium protoporphyrin monomethyl ester + S-Adenosyl-L-homocysteine  (unknownCompartment3)
   Note: GENE_LIST:
Gene Name:
Enzyme Name: magnesium-protoporphyrin O-methyltransferase, putative / magnesium-protoporphyrin IX methyltransferase, putative
EC: 2.1.1.11

17. urophorphyrin III methylase (gb|AAB92676.1) (R03194_c)
   2 S-Adenosyl-L-methionine + Uroporphyrinogen III → Precorrin 2 + 2 S-Adenosyl-L-homocysteine  (unknownCompartment3)
   Genes: UPM1
   Note: GENE_LIST: AT5G40850
Gene Name:
Enzyme Name: urophorphyrin III methylase (gb|AAB92676.1)
EC: 2.1.1.107

18. uroporphyrinogen decarboxylase, putative / UPD, putative (R03197_c)
   Uroporphyrinogen III → 4 CO2_c + Coproporphyrinogen III  (unknownCompartment3)
   Note: GENE_LIST:
Gene Name:
Enzyme Name: uroporphyrinogen decarboxylase, putative / UPD, putative
EC: 4.1.1.37

19. coproporphyrinogen III oxidase, putative / coproporphyrinogenase, putative / coprogen oxidase, putative (R03220_c)
   Coproporphyrinogen III + Oxygen_c → 2 CO2_c + 2 H2O_c + Protoporphyrinogen IX  (unknownCompartment3)
   Genes: LIN2
   Note: GENE_LIST: AT1G03475
Gene Name:
Enzyme Name: coproporphyrinogen III oxidase, putative / coproporphyrinogenase, putative / coprogen oxidase, putative
EC: 1.3.3.3

20. protoporphyrinogen oxidase (PPOX) (R03222_c)
   3 Oxygen_c + 2 Protoporphyrinogen IX → 6 H2O_c + 2 Protoporphyrin  (unknownCompartment3)
   Genes: PPOX or HEMG2
   Note: GENE_LIST: AT4G01690 AT5G14220
Gene Name:
Enzyme Name: protoporphyrinogen oxidase (PPOX)
EC: 1.3.3.4

21. ferrochelatase II (R00310_c)
   Fe2+ + Protoporphyrin → 2 H+_c + Heme  (unknownCompartment3)
   Genes: FC1
   Note: GENE_LIST: AT5G26030
Gene Name:
Enzyme Name: ferrochelatase II
EC: 4.99.1.1

22. COX10 (CYTOCHROME C OXIDASE 10); prenyltransferase (R07411_c)
   Heme → Heme O  (unknownCompartment3)
   Genes: COX10
   Note: GENE_LIST: AT2G44520
Gene Name: COX10
Enzyme Name: COX10 (CYTOCHROME C OXIDASE 10); prenyltransferase
EC: 2.5.1.-

23. COX15 (CYTOCHROME C OXIDASE 15)  [SP:Q9FKT8_ARATH] (R07412_c)
   Heme O → Heme A  (unknownCompartment3)
   Genes: COX15
   Note: GENE_LIST: AT5G56090
Gene Name: COX15
Enzyme Name: COX15 (CYTOCHROME C OXIDASE 15)  [SP:Q9FKT8_ARATH]
EC: G56090 COX15; COX15 (CYTOCHROME C OXIDASE 15)  [SP:Q9FKT8_ARATH

24. coproporphyrinogen oxidase - related (R06895_c)
   Coproporphyrinogen III + 2 S-Adenosyl-L-methionine → 2 5'-Deoxyadenosine + 2 CO2_c + 2 L-Methionine + Protoporphyrinogen IX  (unknownCompartment3)
   Genes: AT5G63290
   Note: GENE_LIST: AT5G63290
Gene Name:
Enzyme Name: coproporphyrinogen oxidase - related
EC: 1.3.99.22